Microbial metabolism in diverse environments - Cellvibrio sp. PSBB006 (part 1 of 2)
KEGG pathway cell01120
Organism: Cellvibrio sp. PSBB006 (Prokaryotes > Bacteria > other Gammaproteobacteria > Cellvibrio)
Genes are placed on KEGG's reference pathway by orthology. The organism may not use every step.
Class: Pathway map

Pentose phosphate pathway (Pentose phosphate cycle) (module M00004, complete in this genome):
Step 1: beta-D-Glucose 6-phosphate <=> D-Glucono-1,5-lactone 6-phosphate. beta-D-Glucose 6-phosphate + NADP+ <=> D-Glucono-1,5-lactone 6-phosphate + NADPH + H+ (R02736, EC 1.1.1.363, 1.1.1.49). Catalysed by glucose-6-phosphate 1-dehydrogenase: CBR65_07400. Alternatively: beta-D-Glucose 6-phosphate + NAD+ <=> D-Glucono-1,5-lactone 6-phosphate + NADH + H+ (R10907, EC 1.1.1.363). Catalysed by glucose-6-phosphate 1-dehydrogenase: CBR65_07400.
Step 2: D-Glucono-1,5-lactone 6-phosphate <=> 6-Phospho-D-gluconate. D-Glucono-1,5-lactone 6-phosphate + H2O <=> 6-Phospho-D-gluconate (R02035, EC 3.1.1.31). Catalysed by 6-phosphogluconolactonase: CBR65_07395.
Step 3: 6-Phospho-D-gluconate <=> D-Ribulose 5-phosphate. 6-Phospho-D-gluconate + NADP+ <=> D-Ribulose 5-phosphate + CO2 + NADPH + H+ (R01528, EC 1.1.1.44). Catalysed by 6-phosphogluconate dehydrogenase: CBR65_16560. Alternatively: 6-Phospho-D-gluconate + NAD+ <=> D-Ribulose 5-phosphate + CO2 + NADH + H+ (R10221, EC 1.1.1.343). Catalysed by 6-phosphogluconate dehydrogenase: CBR65_16560.
Step 4: D-Ribulose 5-phosphate <=> D-Xylulose 5-phosphate (R01529, EC 5.1.3.1). Catalysed by ribulose-phosphate 3-epimerase: CBR65_19845.
Step 5: From the product of step 3: D-Ribulose 5-phosphate <=> D-Ribose 5-phosphate. D-Ribose 5-phosphate <=> D-Ribulose 5-phosphate (R01056, EC 5.3.1.6). Catalysed by ribose 5-phosphate isomerase A: CBR65_11745.
Step 6: D-Ribose 5-phosphate + D-Xylulose 5-phosphate <=> Sedoheptulose 7-phosphate + D-Glyceraldehyde 3-phosphate. Sedoheptulose 7-phosphate + D-Glyceraldehyde 3-phosphate <=> D-Ribose 5-phosphate + D-Xylulose 5-phosphate (R01641, EC 2.2.1.1). Catalysed by transketolase: CBR65_12255.
Step 7: Sedoheptulose 7-phosphate + D-Glyceraldehyde 3-phosphate <=> D-Erythrose 4-phosphate + D-Fructose 6-phosphate (R08575, EC 2.2.1.2). Catalysed by transaldolase: CBR65_06435.
Step 8: D-Erythrose 4-phosphate + D-Xylulose 5-phosphate <=> D-Fructose 6-phosphate + D-Glyceraldehyde 3-phosphate. D-Fructose 6-phosphate + D-Glyceraldehyde 3-phosphate <=> D-Erythrose 4-phosphate + D-Xylulose 5-phosphate (R01067, EC 2.2.1.1). Catalysed by transketolase: CBR65_12255.
Step 9: D-Fructose 6-phosphate <=> alpha-D-Glucose 6-phosphate. alpha-D-Glucose 6-phosphate <=> D-Fructose 6-phosphate (R13199, EC 5.3.1.9). Catalysed by glucose-6-phosphate isomerase: CBR65_07410.
Step 10: alpha-D-Glucose 6-phosphate <=> beta-D-Glucose 6-phosphate (R02739, EC 5.1.3.15, 5.3.1.9). Catalysed by glucose-6-phosphate 1-epimerase: CBR65_02340; glucose-6-phosphate isomerase: CBR65_07410.

Ectoine biosynthesis, aspartate => ectoine (module M00033, complete in this genome):
Step 1: L-Aspartate <=> 4-Phospho-L-aspartate. ATP + L-Aspartate <=> ADP + 4-Phospho-L-aspartate (R00480, EC 2.7.2.4). Catalysed by aspartate kinase: CBR65_07360, CBR65_21805.
Step 2: 4-Phospho-L-aspartate <=> L-Aspartate 4-semialdehyde. L-Aspartate 4-semialdehyde + Orthophosphate + NADP+ <=> 4-Phospho-L-aspartate + NADPH + H+ (R02291, EC 1.2.1.11). Catalysed by aspartate-semialdehyde dehydrogenase: CBR65_02570.
Step 3: L-Aspartate 4-semialdehyde <=> L-2,4-Diaminobutanoate. L-Glutamate + L-Aspartate 4-semialdehyde <=> 2-Oxoglutarate + L-2,4-Diaminobutanoate (R06977, EC 2.6.1.76). Catalysed by diaminobutyrate-2-oxoglutarate transaminase: CBR65_21795.
Step 4: L-2,4-Diaminobutanoate <=> N(gamma)-Acetyldiaminobutyrate. L-2,4-Diaminobutanoate + Acetyl-CoA <=> N(gamma)-Acetyldiaminobutyrate + CoA (R06978, EC 2.3.1.178). Catalysed by L-2,4-diaminobutyric acid acetyltransferase: CBR65_21790.
Step 5: N(gamma)-Acetyldiaminobutyrate <=> Ectoine. N(gamma)-Acetyldiaminobutyrate <=> H2O + Ectoine (R06979, EC 4.2.1.108). Catalysed by L-ectoine synthase: CBR65_21800.

Entner-Doudoroff pathway, glucose-6P => glyceraldehyde-3P + pyruvate (module M00008, complete in this genome):
Step 1: beta-D-Glucose 6-phosphate <=> D-Glucono-1,5-lactone 6-phosphate. Reaction R02736 (CBR65_07400), as in step 1 of module M00004.
Step 2: D-Glucono-1,5-lactone 6-phosphate <=> 6-Phospho-D-gluconate. Reaction R02035 (CBR65_07395), as in step 2 of module M00004.
Step 3: 6-Phospho-D-gluconate <=> 2-Dehydro-3-deoxy-6-phospho-D-gluconate. 6-Phospho-D-gluconate <=> 2-Dehydro-3-deoxy-6-phospho-D-gluconate + H2O (R02036, EC 4.2.1.12). Catalysed by phosphogluconate dehydratase: CBR65_07405.
Step 4: 2-Dehydro-3-deoxy-6-phospho-D-gluconate <=> D-Glyceraldehyde 3-phosphate + Pyruvate (R05605, EC 4.1.2.14). Catalysed by 2-dehydro-3-deoxyphosphogluconate aldolase / (4S)-4-hydroxy-2-oxoglutarate aldolase: CBR65_07390.

Assimilatory sulfate reduction, sulfate => H2S (module M00176, complete in this genome):
Step 1: Sulfate <=> Adenylyl sulfate. ATP + Sulfate <=> Diphosphate + Adenylyl sulfate (R00529, EC 2.7.7.4). Catalysed by sulfate adenylyltransferase subunit 1: CBR65_02990; sulfate adenylyltransferase subunit 2: CBR65_02985.
Step 2: Adenylyl sulfate <=> 3'-Phosphoadenylyl sulfate. ATP + Adenylyl sulfate <=> ADP + 3'-Phosphoadenylyl sulfate (R00509, EC 2.7.1.25). Catalysed by adenylylsulfate kinase: CBR65_09815.
Step 3: 3'-Phosphoadenylyl sulfate <=> Sulfite. Thioredoxin + 3'-Phosphoadenylyl sulfate <=> Thioredoxin disulfide + Sulfite + Adenosine 3',5'-bisphosphate (R02021, EC 1.8.4.8). Catalysed by phosphoadenosine phosphosulfate reductase: CBR65_03025.
Step 4: Sulfite <=> Hydrogen sulfide. Hydrogen sulfide + 3 NADP+ + 3 H2O <=> Sulfite + 3 NADPH + 3 H+ (R00858, EC 1.8.1.2). Catalysed by sulfite reductase (NADPH) flavoprotein alpha-component: CBR65_06185, CBR65_09895; sulfite reductase (NADPH) hemoprotein beta-component: CBR65_06785.

Dissimilatory nitrate reduction, nitrate => ammonia (module M00530, complete in this genome):
Step 1: Nitrate <=> Nitrite. Nitrite + Acceptor + H2O <=> Nitrate + Reduced acceptor (R00798, EC 1.7.99.-). Catalysed by nitrate reductase / nitrite oxidoreductase, alpha subunit: CBR65_00955; nitrate reductase / nitrite oxidoreductase, beta subunit: CBR65_00960; nitrate reductase gamma subunit: CBR65_00970. Alternatively: Nitrate + Hydroquinone <=> Nitrite + Quinone + H2O (R09497, EC 1.7.5.1). Catalysed by nitrate reductase / nitrite oxidoreductase, alpha subunit: CBR65_00955; nitrate reductase / nitrite oxidoreductase, beta subunit: CBR65_00960; nitrate reductase gamma subunit: CBR65_00970.
Step 2: Nitrite <=> Ammonia. Ammonia + 3 NAD+ + 2 H2O <=> Nitrite + 3 NADH + 3 H+ (R00787, EC 1.7.1.15). Catalysed by nitrite reductase (NADH) large subunit: CBR65_10975; nitrite reductase (NADH) small subunit: CBR65_10980.

CAM (Crassulacean acid metabolism), dark (module M00168, complete in this genome):
Step 1: Phosphoenolpyruvate + CO2 <=> Oxaloacetate. Orthophosphate + Oxaloacetate <=> H2O + Phosphoenolpyruvate + CO2 (R00345, EC 4.1.1.31). Catalysed by phosphoenolpyruvate carboxylase: CBR65_17525.
Step 2: Oxaloacetate <=> (S)-Malate. (S)-Malate + NAD+ <=> Oxaloacetate + NADH + H+ (R00342, EC 1.1.1.37). Catalysed by malate dehydrogenase: CBR65_02335.

Reductive pentose phosphate cycle (Calvin cycle) (module M00165, partly present):
Step 1: CO2 + D-Ribulose 1,5-bisphosphate <=> 3-Phospho-D-glycerate. Reaction R00024. No gene is listed for this step.
Step 2: 3-Phospho-D-glycerate <=> 3-Phospho-D-glyceroyl phosphate. ATP + 3-Phospho-D-glycerate <=> ADP + 3-Phospho-D-glyceroyl phosphate (R01512, EC 2.7.2.3). Catalysed by phosphoglycerate kinase: CBR65_12245.
Step 3: 3-Phospho-D-glyceroyl phosphate <=> D-Glyceraldehyde 3-phosphate. D-Glyceraldehyde 3-phosphate + Orthophosphate + NAD+ <=> 3-Phospho-D-glyceroyl phosphate + NADH + H+ (R01061, EC 1.2.1.12). Catalysed by glyceraldehyde 3-phosphate dehydrogenase (phosphorylating): CBR65_07385.
Step 4: D-Glyceraldehyde 3-phosphate <=> Glycerone phosphate (R01015, EC 5.3.1.1). Catalysed by triosephosphate isomerase (TIM): CBR65_08920, CBR65_09450.
Step 5: D-Glyceraldehyde 3-phosphate + Glycerone phosphate <=> D-Fructose 1,6-bisphosphate. D-Fructose 1,6-bisphosphate <=> Glycerone phosphate + D-Glyceraldehyde 3-phosphate (R01068, EC 4.1.2.13). Catalysed by fructose-bisphosphate aldolase, class II: CBR65_09445.
Step 6: D-Fructose 1,6-bisphosphate <=> D-Fructose 6-phosphate. D-Fructose 1,6-bisphosphate + H2O <=> D-Fructose 6-phosphate + Orthophosphate (R00762, EC 3.1.3.11). Catalysed by fructose-1,6-bisphosphatase I: CBR65_09440.
Step 7: D-Fructose 6-phosphate + D-Glyceraldehyde 3-phosphate <=> D-Erythrose 4-phosphate + D-Xylulose 5-phosphate. Reaction R01067 (CBR65_12255), as in step 8 of module M00004.
Step 8: D-Erythrose 4-phosphate + Glycerone phosphate <=> Sedoheptulose 1,7-bisphosphate. Sedoheptulose 1,7-bisphosphate <=> Glycerone phosphate + D-Erythrose 4-phosphate (R01829, EC 4.1.2.13). Catalysed by fructose-bisphosphate aldolase, class II: CBR65_09445.
Step 9: From the product of step 7: D-Erythrose 4-phosphate + D-Fructose 6-phosphate <=> Sedoheptulose 7-phosphate + D-Glyceraldehyde 3-phosphate. Reaction R08575 (CBR65_06435), as in step 7 of module M00004.
Step 10: From the product of step 8: Sedoheptulose 1,7-bisphosphate <=> Sedoheptulose 7-phosphate. Reaction R01845. No gene is listed for this step.
Step 11: Sedoheptulose 7-phosphate + D-Glyceraldehyde 3-phosphate <=> D-Ribose 5-phosphate + D-Xylulose 5-phosphate. Reaction R01641 (CBR65_12255), as in step 6 of module M00004.
Step 12: D-Ribose 5-phosphate <=> D-Ribulose 5-phosphate. Reaction R01056 (CBR65_11745), as in step 5 of module M00004.
Step 13: From the product of step 11: D-Xylulose 5-phosphate <=> D-Ribulose 5-phosphate. Reaction R01529 (CBR65_19845), as in step 4 of module M00004.
Step 14: D-Ribulose 5-phosphate <=> D-Ribulose 1,5-bisphosphate. Reaction R01523. No gene is listed for this step.

Reductive citrate cycle (Arnon-Buchanan cycle) (module M00173, partly present):
Step 1: Acetyl-CoA <=> Pyruvate. Reaction R01196 or R10866. No gene is listed for this step.
Step 2: Pyruvate <=> Phosphoenolpyruvate. Reaction R00199 or R00206. No gene is listed for this step.
Step 3: Phosphoenolpyruvate <=> Oxaloacetate. Reaction R00345 (CBR65_17525), as in step 1 of module M00168.
Step 4: Oxaloacetate <=> (S)-Malate. Reaction R00342 (CBR65_02335), as in step 2 of module M00168.
Step 5: (S)-Malate <=> Fumarate. (S)-Malate <=> Fumarate + H2O (R01082, EC 4.2.1.2). Catalysed by fumarate hydratase, class I: CBR65_08070; fumarate hydratase, class II: aspA (CBR65_01895).
Step 6: Fumarate <=> Succinate. Quinone + Succinate <=> Hydroquinone + Fumarate (R02164, EC 1.3.5.1). Catalysed by succinate dehydrogenase flavoprotein subunit: CBR65_06355; succinate dehydrogenase iron-sulfur subunit: sdhB (CBR65_01000), sdhB (CBR65_06350); succinate dehydrogenase cytochrome b subunit: CBR65_06365; succinate dehydrogenase membrane anchor subunit: CBR65_06360.
Step 7: Succinate <=> Succinyl-CoA. ATP + Succinate + CoA <=> ADP + Orthophosphate + Succinyl-CoA (R00405, EC 6.2.1.5). Catalysed by succinyl-CoA synthetase alpha subunit: CBR65_06325; succinyl-CoA synthetase beta subunit: CBR65_06330.
Step 8: Succinyl-CoA <=> 2-Oxoglutarate. Reaction R01197. No gene is listed for this step.
Step 9: 2-Oxoglutarate <=> Isocitrate. Isocitrate + NADP+ <=> 2-Oxoglutarate + CO2 + NADPH + H+ (R00267, EC 1.1.1.42). Catalysed by isocitrate dehydrogenase: CBR65_07475.
Step 10: Isocitrate <=> cis-Aconitate. Isocitrate <=> cis-Aconitate + H2O (R01900, EC 4.2.1.3). Catalysed by aconitate hydratase 2 / 2-methylisocitrate dehydratase: CBR65_02260; aconitate hydratase A / 2-methylisocitrate dehydratase: CBR65_16815.
Step 11: cis-Aconitate <=> Citrate. Citrate <=> cis-Aconitate + H2O (R01325, EC 4.2.1.3). Catalysed by aconitate hydratase 2 / 2-methylisocitrate dehydratase: CBR65_02260; aconitate hydratase A / 2-methylisocitrate dehydratase: CBR65_16815.
Step 12: Citrate <=> (3S)-Citryl-CoA. Reaction R01322. No gene is listed for this step.
Step 13: (3S)-Citryl-CoA <=> Oxaloacetate + Acetyl-CoA. Reaction R00354. No gene is listed for this step.

Denitrification, nitrate => nitrogen (module M00529, partly present):
Step 1: Nitrate <=> Nitrite. Reaction R00798 (CBR65_00955, CBR65_00960, CBR65_00970), as in step 1 of module M00530.
Step 2: Nitrite <=> Nitric oxide. Nitric oxide + H2O + Ferricytochrome c <=> Nitrite + Ferrocytochrome c + H+ (R00783, EC 1.7.2.1). Catalysed by nitrite reductase (NO-forming): CBR65_01095. Alternatively: Nitric oxide + H2O + Oxidized azurin <=> Nitrite + Reduced azurin + H+ (R00785, EC 1.7.2.1). Catalysed by nitrite reductase (NO-forming): CBR65_01095.
Step 3: Nitric oxide <=> Nitrous oxide. 2 Nitric oxide + 2 Ferrocytochrome c + 2 H+ <=> Nitrous oxide + 2 Ferricytochrome c + H2O (R00294, EC 1.7.2.5). Catalysed by nitric oxide reductase subunit C: CBR65_01050; nitric oxide reductase subunit B: CBR65_01045, CBR65_01075.
Step 4: Nitrous oxide <=> Nitrogen. Reaction R02804. No gene is listed for this step.

Galacturonate degradation, bacteria, galacturonate => pyruvate + glyceraldehyde-3P (module M00631, partly present):
Step 1: D-Galacturonate <=> D-Tagaturonate (R01983, EC 5.3.1.12). Catalysed by glucuronate isomerase: CBR65_20460.
Step 2: D-Tagaturonate <=> D-Altronate. Reaction R02555. No gene is listed for this step.
Step 3: D-Altronate <=> 2-Dehydro-3-deoxy-D-gluconate. D-Altronate <=> 2-Dehydro-3-deoxy-D-gluconate + H2O (R01540, EC 4.2.1.7). Catalysed by altronate dehydratase large subunit: CBR65_08575.
Step 4: 2-Dehydro-3-deoxy-D-gluconate <=> 2-Dehydro-3-deoxy-6-phospho-D-gluconate. ATP + 2-Dehydro-3-deoxy-D-gluconate <=> ADP + 2-Dehydro-3-deoxy-6-phospho-D-gluconate (R01541, EC 2.7.1.45). Catalysed by 2-dehydro-3-deoxygluconokinase: CBR65_11425.
Step 5: 2-Dehydro-3-deoxy-6-phospho-D-gluconate <=> Pyruvate + D-Glyceraldehyde 3-phosphate. Reaction R05605 (CBR65_07390), as in step 4 of module M00008.

Further reactions:
  Acetyl-CoA <=> Malonyl-CoA. ATP + Acetyl-CoA + HCO3- <=> ADP + Orthophosphate + Malonyl-CoA (R00742, EC 6.4.1.2). Catalysed by acetyl-CoA carboxylase, biotin carboxylase subunit: CBR65_20630; acetyl-CoA carboxylase carboxyl transferase subunit alpha: CBR65_07755; acetyl-CoA carboxylase carboxyl transferase subunit beta: CBR65_02600; acetyl-CoA carboxylase biotin carboxyl carrier protein: CBR65_20635.
  3-Hydroxypropionyl-CoA <=> Propenoyl-CoA. 3-Hydroxypropionyl-CoA <=> Propenoyl-CoA + H2O (R03045, EC 4.2.1.17). Catalysed by 3-hydroxyacyl-CoA dehydrogenase / enoyl-CoA hydratase / 3-hydroxybutyryl-CoA epimerase: CBR65_10900; 3-hydroxyacyl-CoA dehydrogenase / enoyl-CoA hydratase / 3-hydroxybutyryl-CoA epimerase / enoyl-CoA isomerase: CBR65_02210.
  Crotonoyl-CoA <=> (S)-3-Hydroxybutanoyl-CoA. (S)-3-Hydroxybutanoyl-CoA <=> Crotonoyl-CoA + H2O (R03026, EC 4.2.1.17). Catalysed by 3-hydroxyacyl-CoA dehydrogenase / enoyl-CoA hydratase / 3-hydroxybutyryl-CoA epimerase: CBR65_10900; 3-hydroxyacyl-CoA dehydrogenase / enoyl-CoA hydratase / 3-hydroxybutyryl-CoA epimerase / enoyl-CoA isomerase: CBR65_02210.
  (S)-3-Hydroxybutanoyl-CoA <=> Acetoacetyl-CoA. (S)-3-Hydroxybutanoyl-CoA + NAD+ <=> Acetoacetyl-CoA + NADH + H+ (R01975, EC 1.1.1.35). Catalysed by 3-hydroxyacyl-CoA dehydrogenase / enoyl-CoA hydratase / 3-hydroxybutyryl-CoA epimerase: CBR65_10900; 3-hydroxyacyl-CoA dehydrogenase / enoyl-CoA hydratase / 3-hydroxybutyryl-CoA epimerase / enoyl-CoA isomerase: CBR65_02210.
  Acetoacetyl-CoA <=> Acetyl-CoA. 2 Acetyl-CoA <=> CoA + Acetoacetyl-CoA (R00238, EC 2.3.1.16, 2.3.1.9). Catalysed by acetyl-CoA C-acetyltransferase: CBR65_10895; acetyl-CoA acyltransferase: CBR65_02215.
  (R)-3-Hydroxybutanoyl-CoA <=> Crotonoyl-CoA. (R)-3-Hydroxybutanoyl-CoA <=> Crotonoyl-CoA + H2O (R03027, EC 4.2.1.55). Catalysed by 3-hydroxybutyryl-CoA dehydratase: CBR65_21170.
  Oxaloacetate + Acetyl-CoA <=> Citrate. Citrate + CoA <=> Acetyl-CoA + H2O + Oxaloacetate (R00351, EC 2.3.3.1). Catalysed by citrate synthase: CBR65_06375.
  Isocitrate <=> Oxalosuccinate. Isocitrate + NADP+ <=> Oxalosuccinate + NADPH + H+ (R01899, EC 1.1.1.42). Catalysed by isocitrate dehydrogenase: CBR65_07475.
  Oxalosuccinate <=> 2-Oxoglutarate. Oxalosuccinate <=> 2-Oxoglutarate + CO2 (R00268, EC 1.1.1.42). Catalysed by isocitrate dehydrogenase: CBR65_07475.
  2-Oxoglutarate <=> L-Glutamate. L-Glutamate + NADP+ + H2O <=> 2-Oxoglutarate + Ammonia + NADPH + H+ (R00248, EC 1.4.1.13, 1.4.1.4). Catalysed by glutamate dehydrogenase (NADP+): CBR65_01085, CBR65_19615; glutamate synthase (NADPH) large chain: CBR65_16330; glutamate synthase (NADPH) small chain: CBR65_16335.
  5-Oxopentanoate <=> Glutarate. 5-Oxopentanoate + NAD+ + H2O <=> Glutarate + NADH + H+ (R02401, EC 1.2.1.20). Catalysed by succinate-semialdehyde dehydrogenase / glutarate-semialdehyde dehydrogenase: gabD (CBR65_05470).
  (R)-2-Hydroxyglutarate <=> 2-Oxoglutarate (R13036, EC 1.1.-.-). Catalysed by (R)-2-hydroxyglutarate dehydrogenase: CBR65_06675.
  Glycine <=> L-Serine. 5,10-Methylenetetrahydrofolate + Glycine + H2O <=> Tetrahydrofolate + L-Serine (R00945, EC 2.1.2.1). Catalysed by glycine hydroxymethyltransferase: glyA (CBR65_18585).
  2-Phospho-D-glycerate <=> Phosphoenolpyruvate. 2-Phospho-D-glycerate <=> Phosphoenolpyruvate + H2O (R00658, EC 4.2.1.11). Catalysed by enolase 1/2/3: CBR65_21280.
  5-Carboxy-2-pentenoyl-CoA <=> (3S)-3-Hydroxyadipyl-CoA. 5-Carboxy-2-pentenoyl-CoA + H2O <=> (3S)-3-Hydroxyadipyl-CoA (R06942, EC 4.2.1.17). Catalysed by 3-hydroxyacyl-CoA dehydrogenase / enoyl-CoA hydratase / 3-hydroxybutyryl-CoA epimerase: CBR65_10900; 3-hydroxyacyl-CoA dehydrogenase / enoyl-CoA hydratase / 3-hydroxybutyryl-CoA epimerase / enoyl-CoA isomerase: CBR65_02210.
  (3S)-3-Hydroxyadipyl-CoA <=> 3-Oxoadipyl-CoA. (3S)-3-Hydroxyadipyl-CoA + NAD+ <=> 3-Oxoadipyl-CoA + NADH + H+ (R06941, EC 1.1.1.35). Catalysed by 3-hydroxyacyl-CoA dehydrogenase / enoyl-CoA hydratase / 3-hydroxybutyryl-CoA epimerase: CBR65_10900; 3-hydroxyacyl-CoA dehydrogenase / enoyl-CoA hydratase / 3-hydroxybutyryl-CoA epimerase / enoyl-CoA isomerase: CBR65_02210.
  3-Oxoadipyl-CoA <=> Succinyl-CoA. Succinyl-CoA + Acetyl-CoA <=> CoA + 3-Oxoadipyl-CoA (R00829, EC 2.3.1.16). Catalysed by acetyl-CoA acyltransferase: CBR65_02215.
  Acetate <=> Acetyl phosphate. ATP + Acetate <=> ADP + Acetyl phosphate (R00315, EC 2.7.2.1). Catalysed by acetate kinase: CBR65_04500.
  Acetate <=> Acetyl-CoA. ATP + Acetate + CoA <=> AMP + Diphosphate + Acetyl-CoA (R00235, EC 6.2.1.1). Catalysed by acetyl-CoA synthetase: CBR65_10025.
  10-Formyltetrahydrofolate <=> 5,10-Methenyltetrahydrofolate. 5,10-Methenyltetrahydrofolate + H2O <=> 10-Formyltetrahydrofolate + H+ (R01655, EC 3.5.4.9). Catalysed by methylenetetrahydrofolate dehydrogenase (NADP+) / methenyltetrahydrofolate cyclohydrolase: CBR65_02445.
  5,10-Methenyltetrahydrofolate <=> 5,10-Methylenetetrahydrofolate. 5,10-Methylenetetrahydrofolate + NADP+ <=> 5,10-Methenyltetrahydrofolate + NADPH (R01220, EC 1.5.1.5). Catalysed by methylenetetrahydrofolate dehydrogenase (NADP+) / methenyltetrahydrofolate cyclohydrolase: CBR65_02445.
  5,10-Methylenetetrahydrofolate <=> 5-Methyltetrahydrofolate. 5-Methyltetrahydrofolate + NAD+ <=> 5,10-Methylenetetrahydrofolate + NADH + H+ (R07168, EC 1.5.1.54). Catalysed by methylenetetrahydrofolate reductase (NADH): CBR65_12275.
  (2R)-3-Sulfolactate <=> 3-Sulfopyruvate. (2R)-3-Sulfolactate + NAD+ <=> 3-Sulfopyruvate + NADH + H+ (R07136, EC 1.1.1.37). Catalysed by malate dehydrogenase: CBR65_02335.
  L-Ribulose 5-phosphate <=> D-Xylulose 5-phosphate (R05850, EC 5.1.3.4). Catalysed by L-ribulose-5-phosphate 4-epimerase: araD (CBR65_10750).
  3-(Methylthio)propanoyl-CoA <=> 3-(Methylthio)acryloyl-CoA. 3-(Methylthio)propanoyl-CoA + Acceptor <=> 3-(Methylthio)acryloyl-CoA + Reduced acceptor (R11130, EC 1.3.99.41). Catalysed by 3-(methylsulfanyl)propanoyl-CoA dehydrogenase: CBR65_06815.
  (Z)-But-2-ene-1,2,3-tricarboxylate <=> (2S,3R)-3-Hydroxybutane-1,2,3-tricarboxylate. (2S,3R)-3-Hydroxybutane-1,2,3-tricarboxylate <=> (Z)-But-2-ene-1,2,3-tricarboxylate + H2O (R04425, EC 4.2.1.99). Catalysed by aconitate hydratase 2 / 2-methylisocitrate dehydratase: CBR65_02260; aconitate hydratase A / 2-methylisocitrate dehydratase: CBR65_16815.
  Pyruvate <=> Phosphoenolpyruvate. ATP + Pyruvate <=> ADP + Phosphoenolpyruvate (R00200, EC 2.7.1.40). Catalysed by pyruvate kinase: CBR65_07380.
  Pyruvate <=> Acetyl-CoA. Pyruvate + CoA + NAD+ <=> Acetyl-CoA + CO2 + NADH + H+ (R00209, EC 1.2.1.104). Catalysed by pyruvate dehydrogenase E1 component: CBR65_07690; dihydrolipoyl dehydrogenase: CBR65_06335, CBR65_14485; pyruvate dehydrogenase E2 component (dihydrolipoyllysine-residue acetyltransferase): CBR65_07685.
  Succinate semialdehyde <=> Succinate. Succinate semialdehyde + NAD+ + H2O <=> Succinate + NADH + H+ (R00713, EC 1.2.1.16). Catalysed by succinate-semialdehyde dehydrogenase / glutarate-semialdehyde dehydrogenase: gabD.
  Succinate semialdehyde <=> Succinate. Succinate semialdehyde + NADP+ + H2O <=> Succinate + NADPH + H+ (R00714, EC 1.2.1.16, 1.2.1.79). Catalysed by succinate-semialdehyde dehydrogenase / glutarate-semialdehyde dehydrogenase: gabD.
  L-Glutamate <=> L-Glutamine. 2 L-Glutamate + NADP+ <=> L-Glutamine + 2-Oxoglutarate + NADPH + H+ (R00114, EC 1.4.1.13). Catalysed by glutamate synthase (NADPH) large chain: CBR65_16330; glutamate synthase (NADPH) small chain: CBR65_16335.
  L-Glutamate <=> 2-Oxoglutarate. L-Glutamate + NAD+ + H2O <=> 2-Oxoglutarate + Ammonia + NADH + H+ (R00243, EC 1.4.1.2). Catalysed by glutamate dehydrogenase: CBR65_01775.
  2-Oxoglutarate <=> Succinyl-CoA. 2-Oxoglutarate + CoA + NAD+ <=> Succinyl-CoA + CO2 + NADH + H+ (R08549, EC 1.2.1.105). Catalysed by 2-oxoglutarate dehydrogenase E1 component: CBR65_06345; dihydrolipoyl dehydrogenase: CBR65_06335, CBR65_14485; 2-oxoglutarate dehydrogenase E2 component (dihydrolipoamide succinyltransferase): CBR65_06340.
  L-Glutamate <=> L-Glutamyl-tRNA(Glu). tRNA(Glu) + L-Glutamate + ATP <=> L-Glutamyl-tRNA(Glu) + Diphosphate + AMP (R05578, EC 6.1.1.17). Catalysed by glutamyl-tRNA synthetase: CBR65_07255.
  L-Glutamyl-tRNA(Glu) <=> (S)-4-Amino-5-oxopentanoate. L-Glutamyl-tRNA(Glu) + NADPH + H+ <=> (S)-4-Amino-5-oxopentanoate + tRNA(Glu) + NADP+ (R04109, EC 1.2.1.70). Catalysed by glutamyl-tRNA reductase: CBR65_17280.
  (S)-4-Amino-5-oxopentanoate <=> 5-Aminolevulinate. 5-Aminolevulinate <=> (S)-4-Amino-5-oxopentanoate (R02272, EC 5.4.3.8). Catalysed by glutamate-1-semialdehyde 2,1-aminomutase: CBR65_08515.
  5-Aminolevulinate <=> Porphobilinogen. 2 5-Aminolevulinate <=> Porphobilinogen + 2 H2O (R00036, EC 4.2.1.24). Catalysed by porphobilinogen synthase: CBR65_04265.
  Porphobilinogen <=> Hydroxymethylbilane. 4 Porphobilinogen + H2O <=> Hydroxymethylbilane + 4 Ammonia (R00084, EC 2.5.1.61). Catalysed by hydroxymethylbilane synthase: CBR65_12300.
  Hydroxymethylbilane <=> Uroporphyrinogen III. Hydroxymethylbilane <=> Uroporphyrinogen III + H2O (R03165, EC 4.2.1.75). Catalysed by uroporphyrinogen-III synthase: CBR65_12295.
